One subsystem of EL (cumbof/muODE), a genome-scale metabolic model of an organism or community that the file does not name: 23 reactions and 3 genes.

- H2O + Acetyl-CoA + Oxaloacetate → H+ + CoA + Citrate in the cytosol. acetyl-CoA:oxaloacetate C-acetyltransferase (thioester-hydrolysing) (EC 2.3.3.3, 2.3.3.16, 2.3.3.1), no gene assigned.
- Citrate ⇌ Isocitrate in the cytosol. citrate hydroxymutase (EC 4.2.1.3), encoded by CP001726_1_2329.
- NADP + Isocitrate → CO2 + NADPH + 2-Oxoglutarate in the cytosol. Isocitrate:NADP+ oxidoreductase (decarboxylating) (EC 1.1.1.42), encoded by CP001726_1_1456 or CP001726_1_2330.
- NADP + Isocitrate ⇌ H+ + NADPH + Oxalosuccinate in the cytosol. Isocitrate:NADP+ oxidoreductase (decarboxylating) (EC 1.1.1.42), encoded by CP001726_1_1456 or CP001726_1_2330.
- H+ + Oxalosuccinate → CO2 + 2-Oxoglutarate in the cytosol. oxalosuccinate carboxy-lyase (2-oxoglutarate-forming) (EC 1.1.1.42), encoded by CP001726_1_1456 or CP001726_1_2330.
- NADP + D-threo-Isocitric acid ⇌ H+ + NADPH + Oxalosuccinate in the cytosol. Isocitrate:NADP+ oxidoreductase (EC 1.1.1.42), encoded by CP001726_1_1456 or CP001726_1_2330.
- NADP + D-erythro-Isocitric acid ⇌ H+ + NADPH + Oxalosuccinate in the cytosol. Isocitrate:NADP+ oxidoreductase (EC 1.1.1.42), encoded by CP001726_1_1456 or CP001726_1_2330.
- Isocitrate ⇌ H2O + cis-Aconitate in the cytosol. isocitrate hydro-lyase (cis-aconitate-forming) (EC 4.2.1.3), encoded by CP001726_1_2329.
- Citrate ⇌ H2O + cis-Aconitate in the cytosol. citrate hydro-lyase (cis-aconitate-forming) (EC 4.2.1.3), encoded by CP001726_1_2329.
- D-threo-Isocitric acid ⇌ H2O + cis-Aconitate in the cytosol. isocitrate hydro-lyase (cis-aconitate-forming) (EC 4.2.1.3), encoded by CP001726_1_2329.
- D-erythro-Isocitric acid ⇌ H2O + cis-Aconitate in the cytosol. isocitrate hydro-lyase (cis-aconitate-forming) (EC 4.2.1.3), encoded by CP001726_1_2329.
- Citrate ⇌ D-threo-Isocitric acid in the cytosol. citrate hydroxymutase (EC 4.2.1.3), encoded by CP001726_1_2329.
- NADP + D-threo-Isocitric acid → CO2 + NADPH + 2-Oxoglutarate in the cytosol. Isocitrate:NADP+ oxidoreductase (decarboxylating) (EC 1.1.1.42), encoded by CP001726_1_1456 or CP001726_1_2330.
- Citrate ⇌ D-erythro-Isocitric acid in the cytosol. citrate hydroxymutase (EC 4.2.1.3), encoded by CP001726_1_2329.
- NADP + D-erythro-Isocitric acid → CO2 + NADPH + 2-Oxoglutarate in the cytosol. Isocitrate:NADP+ oxidoreductase (decarboxylating) (EC 1.1.1.42), encoded by CP001726_1_1456 or CP001726_1_2330.
- L-Malate ⇌ H2O + Fumarate in the cytosol. (S)-malate hydro-lyase (fumarate-forming) (EC 4.2.1.2), no gene assigned.
- Fumarate + Menaquinol 8 → Succinate + Menaquinone 8 in the cytosol. fumarate reductase (EC 1.3.5.1), no gene assigned.
- Succinate + Ubiquinone-8 → Fumarate + Ubiquinol-8 in the cytosol. fumarate reductase complex (i.e. FRD, involved in anaerobic respiration, repressed in aerobic respiration) (EC 1.3.5.1), no gene assigned.
- Fumarate + 2-Demethylmenaquinol 8 → Succinate + 2-Demethylmenaquinone 8 in the cytosol. fumarate reductase (EC 1.3.5.1), no gene assigned.
- Succinate + Ubiquinone-6 → Fumarate + Ubiquinol-6 in the cytosol. Succinic dehydrogenase (EC 1.3.5.1), no gene assigned.
- Fumarate + Menaquinol6 → Succinate + Menaquinone6 in the cytosol. fumarate reductase (EC 1.3.5.1), no gene assigned.
- Fumarate [cytosol] + mql7 [extracellular space] ⇌ Succinate [cytosol] + Menaquinone 7 [extracellular space]. succinate dehydrogenase (menaquinol 7:0 proton) (EC 1.3.5.1), no gene assigned.
- Fumarate [cytosol] + methymenaquinol 7 [extracellular space] → Succinate [cytosol] + methylmenaquinone 7 [extracellular space]. succinate dehydrogenase (methylmenaquinol 7: 0proton) (EC 1.3.5.1), no gene assigned.

Subsystem: TCA cycle VII (acetate-producers)